One subsystem of SRR9205964.asm1 (Gibbons-Lab/2021_microbiome_course_data), a genome-scale metabolic model of an organism or community that the file does not name: 4 reactions and 3 genes.
The model file names no subsystems; reactions are grouped by the subsystem or pathway that their identifiers have in BiGG, VMH, KEGG or MetaCyc, so a group may be only a fragment of its pathway.

reaction | equation | compartment | EC | gene rule | PMID
CT6PT | CTP + D-Tagatose 6-phosphate => CDP + H+ + D-Tagatose 1,6-biphosphate | cytosol | - | k141_6_38 | -
Aldose 1-epimerase (galactose) | Beta D-Galactose => D-Galactose | cytosol | 5.1.3.3 | k141_52_22 | -
Raffinose galactohydrolase | H2O + Raffinose => D-Galactose + Sucrose | cytosol | 3.2.1.22 | k141_74_96 | -
UT6PT | D-Tagatose 6-phosphate + UTP => H+ + D-Tagatose 1,6-biphosphate + UDP | cytosol | - | k141_6_38 | -

Subsystem: Galactose metabolism